One subsystem of model_Lplantarum_diamond_sampler (BioSystemsUM/merlinv4_paper), a genome-scale metabolic model of Lactiplantibacillus plantarum WCFS1: 208 reactions and 112 genes (part 2 of 2).

104. 1.0 L-Homocysteine (out) + 1.0 H+ (out) => 1.0 L-Homocysteine (in) + 1.0 H+ (in)
   L-Homocysteine [outside] + H+ [outside] -> H+ [inside] + L-Homocysteine [inside]
   Genes: lp_3278 or lp_1722 or lp_1120 or lp_1008 or lp_0861

105. 1.0 Molybdate (in) <=> 1.0 Molybdate (out)
   Molybdate [inside] <-> Molybdate [outside]
   Genes: lp_2027

106. 1.0 L-Aspartate 4-semialdehyde (out) + 1.0 H+ (out) => 1.0 H+ (in) + 1.0 L-Aspartate 4-semialdehyde (in)
   H+ [outside] + L-Aspartate 4-semialdehyde [outside] -> H+ [inside] + L-Aspartate 4-semialdehyde [inside]
   Genes: lp_3278 or lp_1722 or lp_1120 or lp_1008 or lp_0861

107. 2.0 Diphosphate (in) + 1.0 H+ (out) => 2.0 Diphosphate (out) + 1.0 H+ (in)
   2 Diphosphate [inside] + H+ [outside] -> H+ [inside] + 2 Diphosphate [outside]
   Genes: lp_0794

108. 1.0 H2O (in) + 1.0 ATP (in) + 1.0 L-Serine (out) => 1.0 ADP (in) + 1.0 Orthophosphate (in) + 1.0 L-Serine (in)
   H2O [inside] + ATP [inside] + L-Serine [outside] -> ADP [inside] + L-Serine [inside] + Orthophosphate [inside]
   Genes: (lp_2982 and lp_2983 and lp_2981 and lp_2984 and lp_2985) or (lp_1264 and lp_1263 and lp_0200 and lp_1262 and lp_1265) or (lp_1261 and lp_1264 and lp_1263 and lp_0201 and lp_1262 and lp_1265)

109. 1.0 4-Aminobutanoate (out) + 1.0 H+ (out) => 1.0 H+ (in) + 1.0 4-Aminobutanoate (in)
   H+ [outside] + 4-Aminobutanoate [outside] -> H+ [inside] + 4-Aminobutanoate [inside]
   Genes: lp_1297

110. 1.0 D-Aspartate (out) + 1.0 H+ (out) => 1.0 D-Aspartate (in) + 1.0 H+ (in)
   D-Aspartate [outside] + H+ [outside] -> H+ [inside] + D-Aspartate [inside]
   Genes: lp_3278 or lp_1722 or lp_1120 or lp_1008 or lp_0861

111. 1.0 3,4-Dihydroxy-L-phenylalanine (out) + 1.0 H+ (out) => 1.0 3,4-Dihydroxy-L-phenylalanine (in) + 1.0 H+ (in)
   3,4-Dihydroxy-L-phenylalanine [outside] + H+ [outside] -> H+ [inside] + 3,4-Dihydroxy-L-phenylalanine [inside]
   Genes: lp_3278 or lp_1722 or lp_1120 or lp_1008 or lp_0861

112. 1.0 Selenate (in) <=> 1.0 Selenate (out)
   Selenate [inside] <-> Selenate [outside]
   Genes: lp_2027

113. 2.0 Superoxide (in) + 1.0 H+ (out) => 1.0 H+ (in) + 2.0 Superoxide (out)
   2 Superoxide [inside] + H+ [outside] -> H+ [inside] + 2 Superoxide [outside]
   Genes: lp_0794

114. 1.0 Superoxide (in) <=> 1.0 Superoxide (out)
   Superoxide [inside] <-> Superoxide [outside]
   Genes: lp_2027

115. 1.0 D-Alanine (out) + 1.0 H+ (out) => 1.0 D-Alanine (in) + 1.0 H+ (in)
   H+ [outside] + D-Alanine [outside] -> H+ [inside] + D-Alanine [inside]
   Genes: lp_3278 or lp_1722 or lp_1120 or lp_1008 or lp_3339 or lp_0861

116. 1.0 L-Ornithine (out) + 1.0 H+ (out) => 1.0 H+ (in) + 1.0 L-Ornithine (in)
   L-Ornithine [outside] + H+ [outside] -> H+ [inside] + L-Ornithine [inside]
   Genes: lp_3278 or lp_1722 or lp_1120 or lp_1008 or lp_0861

117. 1.0 D-Cysteine (out) + 1.0 H+ (out) => 1.0 D-Cysteine (in) + 1.0 H+ (in)
   D-Cysteine [outside] + H+ [outside] -> H+ [inside] + D-Cysteine [inside]
   Genes: lp_3278 or lp_1722 or lp_1120 or lp_1008 or lp_0861

118. 1.0 L-Tyrosine (out) + 1.0 H+ (out) => 1.0 H+ (in) + 1.0 L-Tyrosine (in)
   H+ [outside] + L-Tyrosine [outside] -> H+ [inside] + L-Tyrosine [inside]
   Genes: lp_3278 or lp_1722 or lp_1120 or lp_1008 or lp_0888 or lp_0861

119. 1.0 Phosphoenolpyruvate (in) + 1.0 alpha,alpha-Trehalose (out) => 1.0 Pyruvate (in) + 1.0 alpha,alpha'-Trehalose 6-phosphate (in)
   Phosphoenolpyruvate [inside] + alpha,alpha-Trehalose [outside] -> Pyruvate [inside] + alpha,alpha'-Trehalose 6-phosphate [inside]
   Genes: (lp_0576 and lp_0577 and lp_0575 and lp_1274 and lp_1274) or (lp_0185 and lp_1274 and lp_1274)

120. 1.0 L-Lysine (out) + 1.0 H+ (out) => 1.0 H+ (in) + 1.0 L-Lysine (in)
   L-Lysine [outside] + H+ [outside] -> H+ [inside] + L-Lysine [inside]
   Genes: lp_3278 or lp_1722 or lp_1120 or lp_1297 or lp_1008 or lp_0861

121. 1.0 Nickel(2+) (in) <=> 1.0 Nickel(2+) (out)
   Nickel(2+) [inside] <-> Nickel(2+) [outside]
   Genes: lp_2027

122. 1.0 N-Acetyl-L-2-amino-6-oxopimelate (out) + 1.0 H+ (out) => 1.0 N-Acetyl-L-2-amino-6-oxopimelate (in) + 1.0 H+ (in)
   N-Acetyl-L-2-amino-6-oxopimelate [outside] + H+ [outside] -> N-Acetyl-L-2-amino-6-oxopimelate [inside] + H+ [inside]
   Genes: lp_3278 or lp_1722 or lp_1120 or lp_1008 or lp_0861

123. 1.0 L-Serine (out) + 1.0 H+ (out) => 1.0 H+ (in) + 1.0 L-Serine (in)
   H+ [outside] + L-Serine [outside] -> H+ [inside] + L-Serine [inside]
   Genes: lp_3278 or lp_1722 or lp_1120 or lp_1008 or lp_3339 or lp_0888 or lp_0861

124. 1.0 (S)-Malate (in) => 1.0 (S)-Malate (out)
   (S)-Malate [inside] -> (S)-Malate [outside]
   Genes: lp_1119 or lp_0594

125. 1.0 L-Histidine (out) + 1.0 H+ (out) => 1.0 L-Histidine (in) + 1.0 H+ (in)
   L-Histidine [outside] + H+ [outside] -> H+ [inside] + L-Histidine [inside]
   Genes: lp_3278 or lp_1722 or lp_1120 or lp_2240 or lp_1008 or lp_0888 or lp_0861

126. 1.0 Phosphoenolpyruvate (in) + 1.0 beta-D-Glucose (out) => 1.0 Pyruvate (in) + 1.0 beta-D-Glucose 6-phosphate (in)
   Phosphoenolpyruvate [inside] + beta-D-Glucose [outside] -> beta-D-Glucose 6-phosphate [inside] + Pyruvate [inside]
   Genes: (lp_0576 and lp_0577 and lp_0575 and lp_1274 and lp_1274) or (lp_3527 and lp_1274 and lp_1274) or (lp_0185 and lp_1274 and lp_1274) or (lp_2531 and lp_1274 and lp_1274)

127. 1.0 H2O (in) + 1.0 ATP (in) + 1.0 L-Asparagine (out) => 1.0 L-Asparagine (in) + 1.0 ADP (in) + 1.0 Orthophosphate (in)
   H2O [inside] + ATP [inside] + L-Asparagine [outside] -> L-Asparagine [inside] + ADP [inside] + Orthophosphate [inside]
   Genes: (lp_1264 and lp_1263 and lp_0200 and lp_1262 and lp_1265) or (lp_1261 and lp_1264 and lp_1263 and lp_0201 and lp_1262 and lp_1265)

128. 1.0 H2O (in) + 1.0 4-Trimethylammoniobutanoate (out) + 1.0 ATP (in) => 1.0 4-Trimethylammoniobutanoate (in) + 1.0 ADP (in) + 1.0 Orthophosphate (in)
   H2O [inside] + ATP [inside] + 4-Trimethylammoniobutanoate [outside] -> ADP [inside] + Orthophosphate [inside] + 4-Trimethylammoniobutanoate [inside]
   Genes: lp_1610 and lp_1607 and lp_1609 and lp_1608

129. 1.0 meso-2,6-Diaminoheptanedioate (out) + 1.0 H+ (out) => 1.0 meso-2,6-Diaminoheptanedioate (in) + 1.0 H+ (in)
   meso-2,6-Diaminoheptanedioate [outside] + H+ [outside] -> meso-2,6-Diaminoheptanedioate [inside] + H+ [inside]
   Genes: lp_3278 or lp_1722 or lp_1120 or lp_1008 or lp_0861

130. 1.0 D-Serine (out) + 1.0 H+ (out) => 1.0 H+ (in) + 1.0 D-Serine (in)
   D-Serine [outside] + H+ [outside] -> D-Serine [inside] + H+ [inside]
   Genes: lp_3278 or lp_1722 or lp_1120 or lp_1008 or lp_3339 or lp_0861

131. 1.0 D-Serine (out) + 1.0 H+ (out) <=> 1.0 H+ (in) + 1.0 D-Serine (in)
   D-Serine [outside] + H+ [outside] <-> D-Serine [inside] + H+ [inside]
   Genes: lp_2240 or lp_1811

132. 1.0 Phosphoenolpyruvate (in) + 1.0 beta-D-Glucose (out) => 1.0 Pyruvate (in) + 1.0 D-Glucose 1-phosphate (in)
   Phosphoenolpyruvate [inside] + beta-D-Glucose [outside] -> D-Glucose 1-phosphate [inside] + Pyruvate [inside]
   Genes: (lp_0576 and lp_0577 and lp_0575 and lp_1274 and lp_1274) or (lp_2531 and lp_1274 and lp_1274)

133. 1.0 ADP (in) + 1.0 H+ (out) => 1.0 H+ (in) + 1.0 ADP (out)
   ADP [inside] + H+ [outside] -> H+ [inside] + ADP [outside]
   Genes: lp_0455

134. 1.0 LL-2,6-Diaminoheptanedioate (out) + 1.0 H+ (out) => 1.0 LL-2,6-Diaminoheptanedioate (in) + 1.0 H+ (in)
   H+ [outside] + LL-2,6-Diaminoheptanedioate [outside] -> H+ [inside] + LL-2,6-Diaminoheptanedioate [inside]
   Genes: lp_3278 or lp_1722 or lp_1120 or lp_1008 or lp_0861

135. 1.0 myo-Inositol (out) + 1.0 H+ (out) => 1.0 myo-Inositol (in) + 1.0 H+ (in)
   H+ [outside] + myo-Inositol [outside] -> H+ [inside] + myo-Inositol [inside]
   Genes: lp_3604 or lp_3611

136. 1.0 Phosphoenolpyruvate (in) + 1.0 alpha-D-Glucose (out) => 1.0 Pyruvate (in) + 1.0 D-Glucose 6-phosphate (in)
   Phosphoenolpyruvate [inside] + alpha-D-Glucose [outside] -> D-Glucose 6-phosphate [inside] + Pyruvate [inside]
   Genes: (lp_0576 and lp_0577 and lp_0575 and lp_1274 and lp_1274) or (lp_0185 and lp_1274 and lp_1274)

137. 1.0 4-Phospho-L-aspartate (out) + 1.0 H+ (out) => 1.0 4-Phospho-L-aspartate (in) + 1.0 H+ (in)
   H+ [outside] + 4-Phospho-L-aspartate [outside] -> H+ [inside] + 4-Phospho-L-aspartate [inside]
   Genes: lp_3278 or lp_1722 or lp_1120 or lp_1008 or lp_0861

138. 2.0 Orthophosphate (in) + 1.0 H+ (out) => 1.0 H+ (in) + 2.0 Orthophosphate (out)
   H+ [outside] + 2 Orthophosphate [inside] -> H+ [inside] + 2 Orthophosphate [outside]
   Genes: lp_0794

139. 2.0 Selenate (in) + 1.0 H+ (out) => 2.0 Selenate (out) + 1.0 H+ (in)
   2 Selenate [inside] + H+ [outside] -> H+ [inside] + 2 Selenate [outside]
   Genes: lp_0794

140. 1.0 H2O (in) + 1.0 L-Histidine (out) + 1.0 ATP (in) => 1.0 L-Histidine (in) + 1.0 ADP (in) + 1.0 Orthophosphate (in)
   H2O [inside] + L-Histidine [outside] + ATP [inside] -> ADP [inside] + L-Histidine [inside] + Orthophosphate [inside]
   Genes: (lp_1261 and lp_1264 and lp_1263 and lp_0201 and lp_1262 and lp_1265) or (lp_1264 and lp_1263 and lp_0200 and lp_1262 and lp_1265) or (lp_0802 and lp_2110)

141. 1.0 beta-D-Glucose (out) => 1.0 beta-D-Glucose (in)
   beta-D-Glucose [outside] -> beta-D-Glucose [inside]
   Genes: lp_3557 or lp_3596

142. 1.0 beta-D-Glucose (out) <=> 1.0 beta-D-Glucose (in)
   beta-D-Glucose [outside] <-> beta-D-Glucose [inside]
   Genes: lp_2503

143. 1.0 L-Aspartate (out) + 4.0 H+ (out) => 1.0 L-Aspartate (in) + 4.0 H+ (in)
   L-Aspartate [outside] + 4 H+ [outside] -> L-Aspartate [inside] + 4 H+ [inside]
   Genes: lp_2818

144. 1.0 Orthophosphate (in) <=> 1.0 Orthophosphate (out)
   Orthophosphate [inside] <-> Orthophosphate [outside]
   Genes: lp_2027

145. 1.0 Phosphoenolpyruvate (in) + 1.0 Lactose (out) => 1.0 Pyruvate (in) + 1.0 Lactose 6'-phosphate (in)
   Phosphoenolpyruvate [inside] + Lactose [outside] -> Pyruvate [inside] + Lactose 6'-phosphate [inside]
   Genes: lp_2097 and lp_1274 and lp_1274

146. 1.0 Riboflavin (in) + 1.0 H+ (out) => 1.0 Riboflavin (out) + 1.0 H+ (in)
   Riboflavin [inside] + H+ [outside] -> H+ [inside] + Riboflavin [outside]
   Genes: lp_0348 or lp_0280

147. 1.0 Glycine (out) + 1.0 H+ (out) => 1.0 Glycine (in) + 1.0 H+ (in)
   H+ [outside] + Glycine [outside] -> Glycine [inside] + H+ [inside]
   Genes: lp_3278 or lp_1722 or lp_1120 or lp_1008 or lp_3339 or lp_0861

148. 1.0 L-Methionine (out) + 1.0 H2O (in) + 1.0 ATP (in) => 1.0 ADP (in) + 1.0 Orthophosphate (in) + 1.0 L-Methionine (in)
   H2O [inside] + ATP [inside] + L-Methionine [outside] -> L-Methionine [inside] + ADP [inside] + Orthophosphate [inside]
   Genes: (lp_1264 and lp_1263 and lp_0200 and lp_1262 and lp_1265) or (lp_1261 and lp_1264 and lp_1263 and lp_0201 and lp_1262 and lp_1265) or (lp_2350 and lp_2351 and lp_2352)

149. 1.0 Raffinose (out) => 1.0 Raffinose (in)
   Raffinose [outside] -> Raffinose [inside]
   Genes: lp_3468 or lp_3486

150. 1.0 (R)-Lactate (out) => 1.0 (R)-Lactate (in)
   (R)-Lactate [outside] -> (R)-Lactate [inside]
   Genes: lp_0108

151. 1.0 Lactose (out) => 1.0 Lactose (in)
   Lactose [outside] -> Lactose [inside]
   Genes: lp_3486

152. 1.0 Phosphoenolpyruvate (in) + 1.0 D-Glucose (out) => 1.0 beta-D-Glucose 1-phosphate (in) + 1.0 Pyruvate (in)
   Phosphoenolpyruvate [inside] + D-Glucose [outside] -> beta-D-Glucose 1-phosphate [inside] + Pyruvate [inside]
   Genes: (lp_0576 and lp_0577 and lp_0575 and lp_1274 and lp_1274) or (lp_2531 and lp_1274 and lp_1274)

153. 1.0 4-Amino-5-hydroxymethyl-2-methylpyrimidine (out) + 1.0 H+ (out) => 1.0 4-Amino-5-hydroxymethyl-2-methylpyrimidine (in) + 1.0 H+ (in)
   4-Amino-5-hydroxymethyl-2-methylpyrimidine [outside] + H+ [outside] -> 4-Amino-5-hydroxymethyl-2-methylpyrimidine [inside] + H+ [inside]
   Genes: lp_0116

154. 1.0 Nicotinate (out) => 1.0 Nicotinate (in)
   Nicotinate [outside] -> Nicotinate [inside]
   Genes: lp_2514

155. 1.0 Phosphoenolpyruvate (in) + 1.0 D-Glucose (out) => 1.0 Pyruvate (in) + 1.0 D-Glucose 6-phosphate (in)
   Phosphoenolpyruvate [inside] + D-Glucose [outside] -> D-Glucose 6-phosphate [inside] + Pyruvate [inside]
   Genes: (lp_0576 and lp_0577 and lp_0575 and lp_1274 and lp_1274) or (lp_3527 and lp_1274 and lp_1274) or (lp_0185 and lp_1274 and lp_1274) or (lp_2531 and lp_1274 and lp_1274)

156. 2.0 Molybdate (in) + 1.0 H+ (out) => 2.0 Molybdate (out) + 1.0 H+ (in)
   H+ [outside] + 2 Molybdate [inside] -> H+ [inside] + 2 Molybdate [outside]
   Genes: lp_0794

157. 1.0 H2O (in) + 1.0 ATP (in) + 1.0 L-Tyrosine (out) => 1.0 ADP (in) + 1.0 Orthophosphate (in) + 1.0 L-Tyrosine (in)
   H2O [inside] + ATP [inside] + L-Tyrosine [outside] -> ADP [inside] + L-Tyrosine [inside] + Orthophosphate [inside]
   Genes: (lp_1264 and lp_1263 and lp_0200 and lp_1262 and lp_1265) or (lp_1261 and lp_1264 and lp_1263 and lp_0201 and lp_1262 and lp_1265)

158. 1.0 H2O (in) + 1.0 ATP (in) + 1.0 L-Tryptophan (out) => 1.0 ADP (in) + 1.0 Orthophosphate (in) + 1.0 L-Tryptophan (in)
   H2O [inside] + ATP [inside] + L-Tryptophan [outside] -> ADP [inside] + Orthophosphate [inside] + L-Tryptophan [inside]
   Genes: (lp_1264 and lp_1263 and lp_0200 and lp_1262 and lp_1265) or (lp_1261 and lp_1264 and lp_1263 and lp_0201 and lp_1262 and lp_1265) or (lp_2542 and lp_2543 and lp_2541)

159. 1.0 Adenine (out) + 1.0 H+ (out) => 1.0 Adenine (in) + 1.0 H+ (in)
   Adenine [outside] + H+ [outside] -> H+ [inside] + Adenine [inside]
   Genes: lp_0848

160. 1.0 L-Glutamine (out) + 1.0 H+ (out) => 1.0 H+ (in) + 1.0 L-Glutamine (in)
   L-Glutamine [outside] + H+ [outside] -> H+ [inside] + L-Glutamine [inside]
   Genes: lp_3278 or lp_1722 or lp_1120 or lp_1008 or lp_0861

161. 1.0 Hypoxanthine (out) + 1.0 H+ (out) => 1.0 Hypoxanthine (in) + 1.0 H+ (in)
   H+ [outside] + Hypoxanthine [outside] -> H+ [inside] + Hypoxanthine [inside]
   Genes: lp_0848 or lp_2712

162. 2.0 Hydrochloric acid (in) + 1.0 H+ (out) => 1.0 H+ (in) + 2.0 Hydrochloric acid (out)
   H+ [outside] + 2 Hydrochloric acid [inside] -> H+ [inside] + 2 Hydrochloric acid [outside]
   Genes: lp_0794

163. 1.0 H+ (in) + 2.0 Hydrochloric acid (out) => 2.0 Hydrochloric acid (in) + 1.0 H+ (out)
   H+ [inside] + 2 Hydrochloric acid [outside] -> H+ [outside] + 2 Hydrochloric acid [inside]
   Genes: lp_0794

164. 1.0 Hydrochloric acid (in) <=> 1.0 Hydrochloric acid (out)
   Hydrochloric acid [inside] <-> Hydrochloric acid [outside]
   Genes: lp_2027

165. 1.0 H2O (in) + 1.0 ATP (in) + 1.0 L-Proline (out) => 1.0 L-Proline (in) + 1.0 ADP (in) + 1.0 Orthophosphate (in)
   H2O [inside] + L-Proline [outside] + ATP [inside] -> ADP [inside] + L-Proline [inside] + Orthophosphate [inside]
   Genes: (lp_0368 and lp_0367) or (lp_1264 and lp_1263 and lp_0200 and lp_1262 and lp_1265) or (lp_1261 and lp_1264 and lp_1263 and lp_0201 and lp_1262 and lp_1265)

166. 1.0 L-Proline (out) + 1.0 H+ (out) <=> 1.0 L-Proline (in) + 1.0 H+ (in)
   L-Proline [outside] + H+ [outside] <-> H+ [inside] + L-Proline [inside]
   Genes: lp_0120 or lp_1811

167. 1.0 H2O (in) + 1.0 L-Proline (in) + 1.0 ATP (in) => 1.0 L-Proline (out) + 1.0 ADP (in) + 1.0 Orthophosphate (in)
   H2O [inside] + ATP [inside] + L-Proline [inside] -> L-Proline [outside] + ADP [inside] + Orthophosphate [inside]
   Genes: lp_0368 and lp_0367

168. 1.0 L-Proline (out) + 1.0 H+ (out) => 1.0 L-Proline (in) + 1.0 H+ (in)
   L-Proline [outside] + H+ [outside] -> H+ [inside] + L-Proline [inside]
   Genes: lp_3278 or lp_1722 or lp_1120 or lp_1297 or lp_1008 or lp_0861

169. 1.0 Deoxyribose (in) => 1.0 Deoxyribose (out)
   Deoxyribose [inside] -> Deoxyribose [outside]
   Genes: lp_0498

170. 1.0 Deoxyribose (out) => 1.0 Deoxyribose (in)
   Deoxyribose [outside] -> Deoxyribose [inside]
   Genes: lp_0498

171. 1.0 L-Cysteine (out) + 1.0 H+ (out) => 1.0 L-Cysteine (in) + 1.0 H+ (in)
   L-Cysteine [outside] + H+ [outside] -> H+ [inside] + L-Cysteine [inside]
   Genes: lp_3278 or lp_1722 or lp_1120 or lp_1008 or lp_3339 or lp_0861

172. 1.0 H2O (in) + 1.0 L-Cysteine (in) + 1.0 ATP (in) => 1.0 L-Cysteine (out) + 1.0 ADP (in) + 1.0 Orthophosphate (in)
   H2O [inside] + ATP [inside] + L-Cysteine [inside] -> ADP [inside] + L-Cysteine [outside] + Orthophosphate [inside]
   Genes: lp_1129 and lp_1128

173. 1.0 L-Cysteine (out) + 1.0 H2O (in) + 1.0 ATP (in) => 1.0 L-Cysteine (in) + 1.0 ADP (in) + 1.0 Orthophosphate (in)
   H2O [inside] + ATP [inside] + L-Cysteine [outside] -> ADP [inside] + L-Cysteine [inside] + Orthophosphate [inside]
   Genes: (lp_1264 and lp_1263 and lp_0200 and lp_1262 and lp_1265) or (lp_1261 and lp_1264 and lp_1263 and lp_0201 and lp_1262 and lp_1265)

174. 1.0 Glycerone (in) => 1.0 Glycerone (out)
   Glycerone [inside] -> Glycerone [outside]
   Genes: lp_0171 or lp_3436 or lp_3463 or lp_0372 or lp_1175

175. 1.0 Glycerone (out) => 1.0 Glycerone (in)
   Glycerone [outside] -> Glycerone [inside]
   Genes: lp_0108 or lp_3596

176. 2.0 Sulfate (in) + 1.0 H+ (out) => 2.0 Sulfate (out) + 1.0 H+ (in)
   2 Sulfate [inside] + H+ [outside] -> H+ [inside] + 2 Sulfate [outside]
   Genes: lp_0794

177. 1.0 Sulfate (out) + 1.0 H+ (out) => 1.0 H+ (in) + 1.0 Sulfate (in)
   Sulfate [outside] + H+ [outside] -> H+ [inside] + Sulfate [inside]
   Genes: lp_1385

178. 1.0 Sulfate (in) <=> 1.0 Sulfate (out)
   Sulfate [inside] <-> Sulfate [outside]
   Genes: lp_2027

179. 1.0 alpha-L-Rhamnose (in) => 1.0 alpha-L-Rhamnose (out)
   alpha-L-Rhamnose [inside] -> alpha-L-Rhamnose [outside]
   Genes: lp_3596

180. 1.0 alpha-L-Rhamnose (out) => 1.0 alpha-L-Rhamnose (in)
   alpha-L-Rhamnose [outside] -> alpha-L-Rhamnose [inside]
   Genes: lp_3596

181. 1.0 Glycerol (in) => 1.0 Glycerol (out)
   Glycerol [inside] -> Glycerol [outside]
   Genes: lp_0171 or lp_3436 or lp_3463 or lp_0372 or lp_1175

182. 1.0 Glycerol (out) => 1.0 Glycerol (in)
   Glycerol [outside] -> Glycerol [inside]
   Genes: lp_3436 or lp_0108 or lp_3596

183. 1.0 H2O (in) + 1.0 ATP (in) + 1.0 D-Alanyl-D-alanine (out) => 1.0 ADP (in) + 1.0 Orthophosphate (in) + 1.0 D-Alanyl-D-alanine (in)
   H2O [inside] + D-Alanyl-D-alanine [outside] + ATP [inside] -> D-Alanyl-D-alanine [inside] + ADP [inside] + Orthophosphate [inside]
   Genes: lp_1261 and lp_1264 and lp_1263 and lp_0201 and lp_1262 and lp_1265

184. 1.0 H2O (in) + 1.0 ATP (in) + 1.0 D-Alanyl-D-alanine (in) => 1.0 ADP (in) + 1.0 Orthophosphate (in) + 1.0 D-Alanyl-D-alanine (out)
   H2O [inside] + D-Alanyl-D-alanine [inside] + ATP [inside] -> D-Alanyl-D-alanine [outside] + ADP [inside] + Orthophosphate [inside]
   Genes: (lp_3647 and lp_2893) or (lp_2893 and lp_2894)

185. 1.0 H2O (in) + 1.0 ATP (in) + 1.0 Fe2+ (in) => 1.0 Fe2+ (out) + 1.0 ADP (in) + 1.0 Orthophosphate (in)
   H2O [inside] + ATP [inside] + Fe2+ [inside] -> ADP [inside] + Orthophosphate [inside] + Fe2+ [outside]
   Genes: lp_3225 and lp_3224

186. 1.0 Fe2+ (in) <=> 1.0 Fe2+ (out)
   Fe2+ [inside] <-> Fe2+ [outside]
   Genes: lp_3359 or lp_3360 or lp_2027

187. 1.0 H2O (in) + 1.0 Fe2+ (out) + 1.0 ATP (in) => 1.0 ADP (in) + 1.0 Orthophosphate (in) + 1.0 Fe2+ (in)
   H2O [inside] + ATP [inside] + Fe2+ [outside] -> ADP [inside] + Fe2+ [inside] + Orthophosphate [inside]
   Genes: lp_1097 and lp_1095 and lp_1096

188. 1.0 H2O (in) + 1.0 Fe2+ (out) + 1.0 ATP (in) + 1.0 H+ (in) => 1.0 ADP (in) + 1.0 Orthophosphate (in) + 1.0 H+ (out) + 1.0 Fe2+ (in)
   H2O [inside] + H+ [inside] + ATP [inside] + Fe2+ [outside] -> ADP [inside] + H+ [outside] + Fe2+ [inside] + Orthophosphate [inside]
   Genes: lp_3327

189. 1.0 H2O (in) + 1.0 ATP (in) + 1.0 Phosphatidylglycerol (out) => 1.0 ADP (in) + 1.0 Orthophosphate (in) + 1.0 Phosphatidylglycerol (in)
   H2O [inside] + Phosphatidylglycerol [outside] + ATP [inside] -> Phosphatidylglycerol [inside] + ADP [inside] + Orthophosphate [inside]
   Genes: lp_1327

190. 1.0 H2O (in) + 1.0 ATP (in) + 1.0 Phosphatidylglycerol (in) => 1.0 ADP (in) + 1.0 Orthophosphate (in) + 1.0 Phosphatidylglycerol (out)
   H2O [inside] + Phosphatidylglycerol [inside] + ATP [inside] -> Phosphatidylglycerol [outside] + ADP [inside] + Orthophosphate [inside]
   Genes: lp_2497

191. 1.0 H2O (in) + 1.0 ATP (in) + 1.0 Phosphatidylglycerol (out) => 1.0 ADP (in) + 1.0 Orthophosphate (in) + 1.0 Phosphatidylglycerol (in)
   H2O [inside] + Phosphatidylglycerol [outside] + ATP [inside] -> Phosphatidylglycerol [inside] + ADP [inside] + Orthophosphate [inside]
   Genes: lp_1327

192. 1.0 H2O (in) + 1.0 ATP (in) + 1.0 Phosphatidylglycerol (out) => 1.0 ADP (in) + 1.0 Orthophosphate (in) + 1.0 Phosphatidylglycerol (in)
   H2O [inside] + Phosphatidylglycerol [outside] + ATP [inside] -> Phosphatidylglycerol [inside] + ADP [inside] + Orthophosphate [inside]
   Genes: lp_1327

193. 1.0 beta-L-Rhamnose (out) => 1.0 beta-L-Rhamnose (in)
   beta-L-Rhamnose [outside] -> beta-L-Rhamnose [inside]
   Genes: lp_3596

194. 1.0 beta-L-Rhamnose (in) => 1.0 beta-L-Rhamnose (out)
   beta-L-Rhamnose [inside] -> beta-L-Rhamnose [outside]
   Genes: lp_3596

195. 1.0 L-Threonine (in) + 1.0 H+ (out) <=> 1.0 H+ (in) + 1.0 L-Threonine (out)
   L-Threonine [inside] + H+ [outside] <-> H+ [inside] + L-Threonine [outside]
   Genes: lp_0068

196. 1.0 H2O (in) + 1.0 ATP (in) + 1.0 L-Threonine (out) => 1.0 L-Threonine (in) + 1.0 ADP (in) + 1.0 Orthophosphate (in)
   H2O [inside] + ATP [inside] + L-Threonine [outside] -> L-Threonine [inside] + ADP [inside] + Orthophosphate [inside]
   Genes: (lp_2982 and lp_2983 and lp_2981 and lp_2984 and lp_2985) or (lp_1264 and lp_1263 and lp_0200 and lp_1262 and lp_1265) or (lp_1261 and lp_1264 and lp_1263 and lp_0201 and lp_1262 and lp_1265)

197. 1.0 L-Threonine (out) + 1.0 H+ (out) => 1.0 L-Threonine (in) + 1.0 H+ (in)
   H+ [outside] + L-Threonine [outside] -> L-Threonine [inside] + H+ [inside]
   Genes: lp_3278 or lp_1722 or lp_1120 or lp_1008 or lp_3339 or lp_0888 or lp_0861

198. 1.0 D-Xylose (in) => 1.0 D-Xylose (out)
   D-Xylose [inside] -> D-Xylose [outside]
   Genes: lp_3557

199. 1.0 D-Xylose (out) => 1.0 D-Xylose (in)
   D-Xylose [outside] -> D-Xylose [inside]
   Genes: lp_3557

200. 1.0 D-Xylose (out) + 1.0 H+ (out) => 1.0 D-Xylose (in) + 1.0 H+ (in)
   D-Xylose [outside] + H+ [outside] -> H+ [inside] + D-Xylose [inside]
   Genes: lp_3604

201. 1.0 S-Methyl-L-methionine (in) + 1.0 H+ (in) => 1.0 S-Methyl-L-methionine (out) + 1.0 H+ (out)
   S-Methyl-L-methionine [inside] + H+ [inside] -> S-Methyl-L-methionine [outside] + H+ [outside]
   Genes: lp_1297 or lp_1008

202. 1.0 S-Methyl-L-methionine (out) + 1.0 H+ (out) => 1.0 S-Methyl-L-methionine (in) + 1.0 H+ (in)
   S-Methyl-L-methionine [outside] + H+ [outside] -> S-Methyl-L-methionine [inside] + H+ [inside]
   Genes: lp_1297 or lp_1008

203. 1.0 H2O (in) + 1.0 Cys-Gly (in) + 1.0 ATP (in) => 1.0 Cys-Gly (out) + 1.0 ADP (in) + 1.0 Orthophosphate (in)
   H2O [inside] + ATP [inside] + Cys-Gly [inside] -> ADP [inside] + Orthophosphate [inside] + Cys-Gly [outside]
   Genes: (lp_3647 and lp_2893) or (lp_2893 and lp_2894)

204. 1.0 H2O (in) + 1.0 Cys-Gly (out) + 1.0 ATP (in) => 1.0 Cys-Gly (in) + 1.0 ADP (in) + 1.0 Orthophosphate (in)
   H2O [inside] + ATP [inside] + Cys-Gly [outside] -> ADP [inside] + Cys-Gly [inside] + Orthophosphate [inside]
   Genes: lp_1261 and lp_1264 and lp_1263 and lp_0201 and lp_1262 and lp_1265

205. 1.0 L-Rhamnose (in) => 1.0 L-Rhamnose (out)
   L-Rhamnose [inside] -> L-Rhamnose [outside]
   Genes: lp_3596

206. 1.0 L-Rhamnose (out) => 1.0 L-Rhamnose (in)
   L-Rhamnose [outside] -> L-Rhamnose [inside]
   Genes: lp_3596

207. 1.0 L-Arabinose (in) => 1.0 L-Arabinose (out)
   L-Arabinose [inside] -> L-Arabinose [outside]
   Genes: lp_3557

208. 1.0 L-Arabinose (out) => 1.0 L-Arabinose (in)
   L-Arabinose [outside] -> L-Arabinose [inside]
   Genes: lp_3557

Subsystem: Transporters pathway